# Novobiocin biosynthesis - Corynebacterium diphtheriae BH8
KEGG pathway cdb00401
Organism: Corynebacterium diphtheriae BH8 (Prokaryotes > Bacteria > Actinomycetota > Corynebacterium)
The steps and any description are KEGG's general ones. This genome's genes are matched to them by orthology.
Class: Metabolism > Biosynthesis of other secondary metabolites

## Reactions
  L-Tyrosine <=> 3-(4-Hydroxyphenyl)pyruvate. L-Tyrosine + 2-Oxoglutarate <=> 3-(4-Hydroxyphenyl)pyruvate + L-Glutamate (R00734, EC 2.6.1.9). Catalysed by histidinol-phosphate aminotransferase: CDBH8_0180, hisC (CDBH8_1552), CDBH8_1655.
  Prephenate => 3-(4-Hydroxyphenyl)pyruvate. Prephenate + NAD+ <=> 3-(4-Hydroxyphenyl)pyruvate + CO2 + NADH + H+ (R01728, EC 1.3.1.12). Catalysed by prephenate dehydrogenase: tyrA (CDBH8_0197).
